Fatty acid oxidation in Escherichia coli SE11
Subsystem of AGORA 1.03 Escherichia coli SE11, a genome-scale metabolic model of Escherichia coli SE11. It holds 12 reactions and 9 genes.

1. acetyl-CoA C-acyltransferase (butanoyl-CoA) (r), EC 2.3.1.16, 2.3.1.9
   Acetyl-CoA + Butanoyl-CoA <=> 3-Oxohexanoyl-CoA + CoA  (cytosol)
   Genes: (6666666.59080.peg.2848 or 6666666.59080.peg.4356) or (6666666.59080.peg.3315 or 6666666.59080.peg.2848 or 6666666.59080.peg.4356 or 6666666.59080.peg.1638)

2. acetyl-CoA C-acyltransferase (hexanoyl-CoA) (r), EC 2.3.1.9
   Acetyl-CoA + Hexanoyl-CoA (n-C6:0CoA) <=> 3-Oxooctanoyl-CoA + CoA  (cytosol)
   Genes: 6666666.59080.peg.2848 or 6666666.59080.peg.4356

3. acetyl-CoA C-acyltransferase (octanoyl-CoA) (r), EC 2.3.1.16, 2.3.1.9
   Acetyl-CoA + Octanoyl-CoA (n-C8:0CoA) <=> 3-Oxodecanoyl-CoA + CoA  (cytosol)
   Genes: 6666666.59080.peg.2848 or 6666666.59080.peg.4356

4. acetyl-CoA C-acyltransferase (decanoyl-CoA) (r), EC 2.3.1.9
   Acetyl-CoA + Decanoyl-CoA (n-C10:0CoA) <=> 3-Oxododecanoyl-CoA + CoA  (cytosol)
   Genes: 6666666.59080.peg.2848 or 6666666.59080.peg.4356

5. acetyl-CoA C-acyltransferase (dodecanoyl-CoA) (r), EC 2.3.1.16, 2.3.1.9
   Acetyl-CoA + Dodecanoyl-CoA (n-C12:0CoA) <=> 3-Oxotetradecanoyl-CoA + CoA  (cytosol)
   Genes: 6666666.59080.peg.2848 or 6666666.59080.peg.4356

6. acetyl-CoA C-acyltransferase (tetradecanoyl-CoA) (r), EC 2.3.1.155, 2.3.1.16, 2.3.1.9
   Acetyl-CoA + Tetradecanoyl-CoA (n-C14:0CoA) <=> 3-oxopalmitoyl-CoA(4-) + CoA  (cytosol)
   Genes: 6666666.59080.peg.2848 or 6666666.59080.peg.4356

7. Acetyl Coenzyme A Carboxylase, EC 6.4.1.2
   Acetyl-CoA + ATP + Bicarbonate => ADP + H+ + Malonyl-CoA + phosphate  (cytosol)
   Genes: 6666666.59080.peg.957

8. Malonyl Coenzyme A-Acp Transacylase, EC 2.3.1.-, 2.3.1.0, 2.3.1.39
   acyl carrier protein + Malonyl-CoA <=> CoA + Malonyl-[acyl-carrier protein]  (cytosol)
   Genes: 6666666.59080.peg.1304

9. Acetyl Coenzyme A Acp Transacylase, EC 2.3.1.-, 2.3.1.179, 2.3.1.180
   acyl carrier protein + Acetyl-CoA <=> Acetyl-ACP + CoA  (cytosol)
   Genes: 6666666.59080.peg.1303 and 6666666.59080.peg.1307

10. Butyrobetainyl-CoA conversion to crotonobetainyl-CoA
   gamma-butyrobetainyl-CoA + NAD+ <=> crotonobetainyl-CoA + H+ + NADH  (cytosol)

11. crotonobetainyl-CoA: carnitine CoA transferase, EC 2.8.3.21
   L-Carnitine + crotonobetainyl-CoA <=> L-Carnitinyl-CoA + crotonobetaine  (cytosol)
   Genes: 6666666.59080.peg.160

12. gamma-butyrobetainyl-CoA: carnitine CoA transferase, EC 2.8.3.21
   gamma-butyrobetainyl-CoA + L-Carnitine <=> L-Carnitinyl-CoA + gamma-butyrobetaine  (cytosol)

Genes: 6666666.59080.peg.2848, 6666666.59080.peg.4356, 6666666.59080.peg.3315, 6666666.59080.peg.1638, 6666666.59080.peg.957, 6666666.59080.peg.1303, 6666666.59080.peg.1307, 6666666.59080.peg.160, 6666666.59080.peg.1304